Path2Models BMID000000142204: Biosynthesis of type II polyketide backbone
Organism: Streptomyces venezuelae (strain ATCC 10712 / CBS 650.69 / DSM 40230 / JCM 4526 / NBRC 13096 / PD 04745)
6 reactions and 4 genes.
The model assigns no subsystems; reactions are grouped by the KEGG pathway of their KEGG reaction, so a group may be only a fragment of its pathway. Arrows are two-way because the pipeline did not curate directions.

reaction | equation | compartment | EC | gene rule | PMID
MNXR36591_i: R09258 | 8 CoA + 8 CO(2) + 3,5,7,9,11,13,15-Heptaoxo-hexadecanoyl-[acp] <=> 8 malonyl-CoA(5-) + holo-[acyl-carrier protein] | intracellular | 2.3.1.- | SVEN_5982 or SVEN_5981 | -
MNXR36338_i: R06635 | 7 CoA + 7 CO(2) + 3,5,7,9,11,13,15-Heptaoxo-hexadecanoyl-[acp] <=> acetyl-CoA(4-) + 7 malonyl-CoA(5-) + holo-[acyl-carrier protein] | intracellular | 2.3.1.- | SVEN_5982 or SVEN_5981 | -
MNXR36339_i: R06637 | 7 CoA + 7 CO(2) + 3,5,7,9,11,13,15-Heptaoxo-octadecanoyl-[acp] <=> butanoyl-CoA + 7 malonyl-CoA(5-) + holo-[acyl-carrier protein] | intracellular | 2.3.1.- | SVEN_5982 or SVEN_5981 | -
MNXR18728_i: R09259 | 3,5,7,9,11,13,15-Heptaoxo-hexadecanoyl-[acp] <=> 7,9,12-Octaketide intermediate 1 | intracellular | - | SVEN_5982 or SVEN_5981 | -
MNXR18731_i: R09262 | H(+) + 7,9,12-Octaketide intermediate 1 + NADPH <=> 7,9,12-Octaketide intermediate 2 + NADP(+) | intracellular | 1.1.1.- | SVEN_5983 | -
MNXR18734_i: R09265 | 7,9,12-Octaketide intermediate 2 <=> 7,9,12-Octaketide intermediate 3 + 2 H2O | intracellular | 4.2.1.- | SVEN_5984 | -